Pyrimidine catabolism in Acinetobacter calcoaceticus TG19588
Subsystem of AGORA2 Acinetobacter calcoaceticus TG19588, a genome-scale metabolic model of Acinetobacter calcoaceticus TG19588, version 2.01. It holds 13 reactions and 13 genes.

- 2-Deoxy-5-hydroxymethylcytidine-5-diphosphate + ATP <-> 2-Deoxy-5-hydroxymethylcytidine-5-triphosphate + ADP in the cytosol. ATP:2-deoxy-5-hydroxymethylcytidine-5-diphosphate phosphotransferase, encoded by ndk.
- 2-Deoxy-5-hydroxymethylcytidine-5-diphosphate + ADP <-> 2-Deoxy-5-hydroxymethylcytidine 5-phosphate + ATP in the cytosol. ATP:5-hydroxymethyldeoxycytidylate phosphotransferase, encoded by thiL.
- 5,6-dihydrouracil + H2O -> N-carbamoyl-beta-alaninate + H+ in the cytosol. Dihydropyrimidinase (5, 6-Dihydrouracil) (EC 3.5.2.2), encoded by B790_RS0102670 or B790_RS0110800. Rhea 16124; KEGG R02269; MetaNetX MNXR97432.
- 5,6-dihydrothymine + H2O -> 3-Ureidoisobutyrate + H+ in the cytosol. Dihydropyrimidinase (Dihydrothymine) (EC 3.5.2.2), encoded by B790_RS0110800 or B790_RS0102670. MetaNetX MNXR97433.
- dUTP + H2O -> dUMP + H+ + Diphosphate in the cytosol. DUTP Diphosphatase (EC 3.6.1.-, 3.6.1.23, 3.6.1.9), encoded by (B790_RS0106300 or dut) or (DY143_RS18900 or B790_RS0117330 or DY143_RS13170). Rhea 10251; KEGG R02100; MetaNetX MNXR97822.
- dUMP + H2O -> Deoxyuridine + phosphate in the cytosol. 5-Nucleotidase (dUMP) (EC 3.1.3.5, 3.1.3.89), encoded by B790_RS0101105 or B790_RS0110960. Rhea 29358; KEGG R02102; MetaNetX MNXR102028.
- dCMP + H2O -> Deoxycytidine + phosphate in the cytosol. 5-Nucleotidase (dCMP) (EC 3.1.3.5, 3.1.3.89), encoded by B790_RS0101105. Rhea 29366; KEGG R01664; MetaNetX MNXR102033.
- Deoxycytidine + H2O + H+ -> Deoxyuridine + Ammonium in the cytosol. Deoxycytidine Deaminase (EC 3.5.4.5), encoded by B790_RS0112040. Rhea 13436; KEGG R02485; MetaNetX MNXR97207.
- CMP + H2O -> Cytidine + phosphate in the cytosol. 5-Nucleotidase (CMP) (EC 3.1.3.5, 3.1.3.91), encoded by B790_RS0101105. Rhea 29370; KEGG R00511; MetaNetX MNXR102034.
- Cytidine + H2O + H+ -> Ammonium + Uridine in the cytosol. Cytidine Deaminase (EC 3.5.4.5), encoded by B790_RS0112040. Rhea 16072; KEGG R01878; MetaNetX MNXR97039.
- dTMP + H2O -> phosphate + Thymidine in the cytosol. 5-Nucleotidase (dTMP) (EC 3.1.3.35, 3.1.3.5, 3.1.3.89), encoded by B790_RS0101105. Rhea 11083; KEGG R01569; MetaNetX MNXR102035.
- H2O + P1,P4-Bis(5-uridyl) tetraphosphate; UppppU <-> 2 H+ + UMP + UTP in the cytosol. P1,P4-Bis(5-nucleosyl)-tetraphosphate nucleotidohydrolase (EC 3.6.1.17), encoded by B790_RS0102020. MetaNetX MNXR73713.
- H2O + UMP -> phosphate + Uridine in the cytosol. 5-Nucleotidase (UMP) (EC 3.1.3.5), encoded by B790_RS0101105. Rhea 29362; KEGG R00963; MetaNetX MNXR102032.